blankName (QuantitativeBiology/ai-hackathon-humangem): Lipoic acid metabolism
Organism: Homo sapiens
4 reactions and 3 genes.

1. MAR06397, EC 1.8.1.4
   H+ + lipoic acid + NADH <=> dihydrolipoate + NAD+  (cytosol)
   Genes: DLD

2. octanoyl-[acp]:protein N6-octanoyltransferase, EC 2.3.1.181
   apoA1 + octanoyl-[ACP] => [ACP] + [protein]-N6-(octanoyl)lysine  (cytosol)
   Genes: LIPT2

3. [protein]-N6-(octanoyl)-L-lysine:an [Fe-S] cluster scaffold protein carrying a [4Fe-4S]2+ cluster sulfurtransferase, EC 2.8.1.8
   [protein]-N6-(octanoyl)lysine + 5 H+ + 7 NADPH + 2 PAPS + 2 SAM => [protein]-N6-(lipoyl)lysine + 2 5-deoxyadenosine + 6 H2O + 2 methionine + 7 NADP+ + 2 PAP  (cytosol)
   Genes: LIAS

4. protein N6-(dihydrolipoyl)lysine:NAD+ oxidoreductase, EC 1.8.1.4
   [protein]-N6-(lipoyl)lysine + H+ + NADH <=> [protein]-N6-(dihydrolipoyl)lysine + NAD+  (cytosol)
   Genes: DLD